Cardiolipin Biosynthesis CL(18:2(9Z,12Z)/14:0/20:3(11Z,14Z,17Z)/16:0) (SMP0294351)

Organism: Mus musculus
Category: Metabolite Pathway / Metabolic

Description:
Cardiolipin (CL) is an important component of the inner mitochondrial membrane where it constitutes about 20% of the total lipid composition. It is essential for the optimal function of numerous enzymes that are involved in mitochondrial energy metabolism (Wikipedia). Cardiolipin biosynthesis occurs mainly in the mitochondria, but there also exists an alternative synthesis route for CDP-diacylglycerol that takes place in the endoplasmic reticulum. This second route may supplement this pathway. All membrane-localized enzymes are coloured dark green in the image. First, dihydroxyacetone phosphate (or glycerone phosphate) from glycolysis is used by the cytosolic enzyme glycerol-3-phosphate dehydrogenase [NAD(+)] to synthesize sn-glycerol 3-phosphate. Second, the mitochondrial outer membrane enzyme glycerol-3-phosphate acyltransferase esterifies an acyl-group to the sn-1 position of sn-glycerol 3-phosphate to form 1-acyl-sn-glycerol 3-phosphate (lysophosphatidic acid or LPA). Third, the enzyme 1-acyl-sn-glycerol-3-phosphate acyltransferase converts LPA into phosphatidic acid (PA or 1,2-diacyl-sn-glycerol 3-phosphate) by esterifying an acyl-group to the sn-2 position of the glycerol backbone. PA is then transferred to the inner mitochondrial membrane to continue cardiolipin synthesis. Fourth, magnesium-dependent phosphatidate cytidylyltransferase catalyzes the conversion of PA into CDP-diacylglycerol. Fifth, CDP-diacylglycerol--glycerol-3-phosphate 3-phosphatidyltransferase synthesizes phosphatidylglycerophosphate (PGP). Sixth, phosphatidylglycerophosphatase and protein-tyrosine phosphatase dephosphorylates PGP to form phosphatidylglycerol (PG). Last, cardiolipin synthase catalyzes the synthesis of cardiolipin by transferring a phosphatidyl group from a second CDP-diacylglycerol to PG. It requires a divalent metal cation cofactor.

Proteins:
Glycerol-3-phosphate dehydrogenase [NAD(+)], cytoplasmic (Gpd1, P13707); Glycerol-3-phosphate dehydrogenase [NAD(+)], cytoplasmic (Gpd1, Q5DTS5); 1-Acyl-sn-glycerol-3-phosphate acyltransferase epsilon (Agpat5, Q9D1E8); 1-acyl-sn-glycerol-3-phosphate acyltransferase epsilon (Agpat5, Q8CGN6); Phosphatidate cytidylyltransferase 2 (Cds2, Q99L43); Phosphatidate cytidylyltransferase 2 (Cds2, Q6NSU1); CDP-diacylglycerol--glycerol-3-phosphate 3-phosphatidyltransferase, mitochondrial (Pgs1, Q8BHF7); CDP-diacylglycerol--glycerol-3-phosphate 3-phosphatidyltransferase, mitochondrial (Pgs1, Q8R4R7); Phosphatidylglycerophosphatase and protein-tyrosine phosphatase 1 (Ptpmt1, Q66GT5); Phosphatidylglycerophosphatase and protein-tyrosine phosphatase 1 (Ptpmt1, Q9D622); Glycerol-3-phosphate acyltransferase; Cardiolipin synthase

Genes in the diagram:
Gpam, Crls1

Metabolites:
Coenzyme A; Cytidine monophosphate; Cytidine triphosphate; Dihydroxyacetone phosphate; Glycerol 3-phosphate; Hydrogen Ion; Linoleoyl-CoA; LysoPA(18:2(9Z,12Z)/0:0); NAD; NADH; PA(18:2(9Z,12Z)/14:0); PG(16:0/16:0); Phosphate; Pyrophosphate; Tetradecanoyl-CoA ; Water

Reactions among these elements:
1. Dihydroxyacetone phosphate + NADH => Glycerol 3-phosphate + NAD; catalyst: Glycerol-3-phosphate dehydrogenase [NAD(+)], cytoplasmic (Gpd1)
2. Linoleoyl-CoA + Glycerol 3-phosphate => Coenzyme A + LysoPA(18:2(9Z,12Z)/0:0); catalyst: Glycerol-3-phosphate acyltransferase (Gpam), glycerol-3-phosphate acyltransferase

References:
PMID 3027100, PMID 3755721, PMID 3015943, PMID 1721057, PMID 16682971, PMID 16141072